1950481.0 (lanl/friendlyNets): Lysine degradation
Organism: Bacteroidales bacterium UBA3300
4 reactions and 4 genes.
The model file names no subsystems; reactions are grouped by the subsystem or pathway that their identifiers have in BiGG, VMH, KEGG or MetaCyc, so a group may be only a fragment of its pathway.

- L-Lysine <-> L-beta-Lysine in the cytosol. L-Lysine 2,3-aminomutase (EC 5.4.3.2), encoded by MDA3821928.1.
- Acetoacetate + Butyryl-CoA <-> Butyrate + Acetoacetyl-CoA in the cytosol. Butanoyl-CoA:acetoacetate CoA-transferase (EC 2.8.3.9), encoded by MDA3821766.1 or MDA3821767.1.
- H2O + NAD + Saccharopine <-> NADH + L-Glutamate + H+ + 2-Aminoadipate 6-semialdehyde in the cytosol. N6-(L-1,3-Dicarboxypropyl)-L-lysine:NAD+ oxidoreductase (EC 1.5.1.9), encoded by MDA3821561.1.
- 2-Oxo-6-aminocaproate -> delta1-Piperideine-2-carboxylate + H2O + H+ in the cytosol. 6-Amino-2-oxohexanoate cyclation, no gene assigned.

Genes: MDA3821928.1, MDA3821766.1, MDA3821767.1, MDA3821561.1